Automatically generated from KEGG database (eljungqvist/eciGEL): Biosynthesis of secondary metabolites - other antibiotics
Organism: an organism or community that the file does not name
9 reactions and 6 genes.

1. (-)-secoisolariciresinol:NAD+ oxidoreductase, EC 1.1.1.331
   2 NAD+ + Secoisolariciresinol -> 2 NADH + 2 H+ + Matairesinol  (cytosol)
   Genes: IB49_17995
   Note: Included by getKEGGModelForOrganism (using HMMs)

2. kanosamine-6-phosphate:2-oxoglutarate aminotransferase, EC 2.6.1.104
   2-Oxoglutarate + Kanosamine 6-phosphate -> L-Glutamate + 3-Dehydro-D-glucose 6-phosphate  (cytosol)
   Genes: IB49_08005
   Note: Included by getKEGGModelForOrganism (using HMMs)

3. R12352, EC 6.3.5.-
   H2O + ATP + L-Glutamine + N3-Fumaroyl-L-2,3-diaminopropanoate -> ADP + Orthophosphate + L-Glutamate + 3-{[(2E)-4-Amino-4-oxobut-2-enoyl]amino}-L-alanine  (cytosol)
   Genes: IB49_14815
   Note: Included by getKEGGModelForOrganism (using HMMs)

4. L-dihydroanticapsin:NAD+ oxidoreductase, EC 1.1.1.385
   NAD+ + L-Dihydroanticapsin -> NADH + H+ + L-Anticapsin  (cytosol)
   Genes: IB49_00335
   Note: Included by getKEGGModelForOrganism (using HMMs)

5. L-dihydroanticapsin:NAD+ oxidoreductase (reversible), EC 1.1.1.385
   NADH + H+ + L-Anticapsin -> NAD+ + L-Dihydroanticapsin  (cytosol)
   Genes: IB49_00335
   Note: Included by getKEGGModelForOrganism (using HMMs)

6. (reversible)
   Phenylpyruvate + L-Dihydroanticapsin -> L-Phenylalanine + 3-[(1R,2S,5R,6S)-5-Hydroxy-7-oxabicyclo[4.1.0]heptan-2-yl]-2-oxopropanoate  (cytosol)
   Genes: IB49_15040
   Note: Included by getKEGGModelForOrganism (using HMMs)

7. R11068
   L-Phenylalanine + 3-[(1R,2S,5R,6S)-5-Hydroxy-7-oxabicyclo[4.1.0]heptan-2-yl]-2-oxopropanoate -> Phenylpyruvate + L-Dihydroanticapsin  (cytosol)
   Genes: IB49_15040
   Note: Included by getKEGGModelForOrganism (using HMMs)

8. (reversible)
   NAD+ + 3-[(1R,2S,5R,6S)-5-Hydroxy-7-oxabicyclo[4.1.0]heptan-2-yl]-2-oxopropanoate -> NADH + H+ + (3E)-3-[(1R,5R,6S)-5-Hydroxy-7-oxabicyclo[4.1.0]heptan-2-ylidene]-2-oxopropanoate  (cytosol)
   Genes: IB49_15405
   Note: Included by getKEGGModelForOrganism (using HMMs)

9. R11067
   NADH + H+ + (3E)-3-[(1R,5R,6S)-5-Hydroxy-7-oxabicyclo[4.1.0]heptan-2-ylidene]-2-oxopropanoate -> NAD+ + 3-[(1R,2S,5R,6S)-5-Hydroxy-7-oxabicyclo[4.1.0]heptan-2-yl]-2-oxopropanoate  (cytosol)
   Genes: IB49_15405
   Note: Included by getKEGGModelForOrganism (using HMMs)

Genes: IB49_17995, IB49_08005, IB49_00335, IB49_15405, IB49_15040, IB49_14815